Histidine metabolism - Francisella tularensis subsp. holarctica LVS
KEGG pathway ftl00340
Organism: Francisella tularensis subsp. holarctica LVS (Prokaryotes > Bacteria > other Gammaproteobacteria > Francisella)
Derived from the reference map by orthology, which does not show that the pathway is active here.
Class: Metabolism > Amino acid metabolism

[Reactions]
- Imidazole-4-acetaldehyde => Imidazole-4-acetate. Imidazole-4-acetaldehyde + NAD+ + H2O <=> Imidazole-4-acetate + NADH + H+ (R04065, EC 1.2.1.3). Catalysed by aldehyde dehydrogenase (NAD+): FTL_1009.
- L-Histidine => Histamine. L-Histidine <=> Histamine + CO2 (R01167, EC 4.1.1.22). Catalysed by histidine decarboxylase: FTL_0938.
